Cardiolipin Biosynthesis CL(18:1(9Z)/18:2(9Z,12Z)/20:5(5Z,8Z,11Z,14Z,17Z)/22:5(4Z,7Z,10Z,13Z,16Z)) (SMP0653325)

Organism: Rattus norvegicus
Category: Metabolite Pathway / Metabolic

Description
Cardiolipin (CL) is an important component of the inner mitochondrial membrane where it constitutes about 20% of the total lipid composition. It is essential for the optimal function of numerous enzymes that are involved in mitochondrial energy metabolism (Wikipedia). Cardiolipin biosynthesis occurs mainly in the mitochondria, but there also exists an alternative synthesis route for CDP-diacylglycerol that takes place in the endoplasmic reticulum. This second route may supplement this pathway. All membrane-localized enzymes are coloured dark green in the image. First, dihydroxyacetone phosphate (or glycerone phosphate) from glycolysis is used by the cytosolic enzyme glycerol-3-phosphate dehydrogenase [NAD(+)] to synthesize sn-glycerol 3-phosphate. Second, the mitochondrial outer membrane enzyme glycerol-3-phosphate acyltransferase esterifies an acyl-group to the sn-1 position of sn-glycerol 3-phosphate to form 1-acyl-sn-glycerol 3-phosphate (lysophosphatidic acid or LPA). Third, the enzyme 1-acyl-sn-glycerol-3-phosphate acyltransferase converts LPA into phosphatidic acid (PA or 1,2-diacyl-sn-glycerol 3-phosphate) by esterifying an acyl-group to the sn-2 position of the glycerol backbone. PA is then transferred to the inner mitochondrial membrane to continue cardiolipin synthesis. Fourth, magnesium-dependent phosphatidate cytidylyltransferase catalyzes the conversion of PA into CDP-diacylglycerol. Fifth, CDP-diacylglycerol--glycerol-3-phosphate 3-phosphatidyltransferase synthesizes phosphatidylglycerophosphate (PGP). Sixth, phosphatidylglycerophosphatase and protein-tyrosine phosphatase dephosphorylates PGP to form phosphatidylglycerol (PG). Last, cardiolipin synthase catalyzes the synthesis of cardiolipin by transferring a phosphatidyl group from a second CDP-diacylglycerol to PG. It requires a divalent metal cation cofactor.

References
PMID 15057822, PMID 22673903, PMID 15489334, PMID 15632090